One subsystem of BR_RA (itsamit/BovineGut), a genome-scale metabolic model of an organism or community that the file does not name: 17 reactions and 2 genes.
The model file names no subsystems; reactions are grouped by the subsystem or pathway that their identifiers have in BiGG, VMH, KEGG or MetaCyc, so a group may be only a fragment of its pathway.

reaction | equation | compartment | EC | gene rule | PMID
CTP:3-deoxy-D-manno-octulosonate cytidylyltransferase | KDO + CTP -> CMP-KDO + PPi + H+ | c0br | 2.7.7.38 | fig|6666666.1104739.peg.266 | -
CMP 3 deoxy D manno oct 2 ulosonate KDO lipid IVA 3 deoxy D manno oct 2 ulosonate transferase | KDO-lipid IV(A) + CMP-KDO -> H+ + kdo2-lipid iva + CMP | c0br | 2.4.99.13 | unknown gene | -
Endotoxin Synthesis (lauroyl transferase) | Dodecanoyl-ACP + kdo2-lipid iva -> Lauroyl-KDO2-lipid IV(A) + ACP | c0br | 2.3.1.-, 2.3.1.241 | unknown gene | -
Endotoxin Synthesis (myristoyl transferase) | Myristoyl-ACP + Lauroyl-KDO2-lipid IV(A) -> kdo2-lipid a + ACP | c0br | 2.3.1.- | unknown gene | -
CMP 3 deoxy D manno oct 2 ulosonate lipid IVA 3 deoxy D manno oct 2 ulosonate transferase | CMP-KDO + Lipid IV(A) -> KDO-lipid IV(A) + H+ + CMP | c0br | 2.4.99.12 | unknown gene | -
3 Hydroxytetradecanoly acyl carrier protein UDP N acetyl glucosamine 3 O 3 hydroxytetradecanoyltransferase | H+ + HMA + UDP-N-acetylglucosamine -> UDP-3-O-(beta-hydroxymyristoyl)-N-acetylglucosamine + ACP | c0br | 2.3.1.129 | unknown gene | -
UDP 3 O 3R 3 hydroxymyristoyl N acetylglucosamine amidohydrolase | H2O + UDP-3-O-(beta-hydroxymyristoyl)-N-acetylglucosamine -> UDP-3-O-(beta-hydroxymyristoyl)-D-glucosamine + Acetate | c0br | 3.5.1.108 | unknown gene | -
3R 3 hydroxymyristoyl acyl carrier protein UDP 3 O 3R 3 hydroxymyristoyl alpha D glucosamine N acetyltransferase | UDP-3-O-(beta-hydroxymyristoyl)-D-glucosamine + HMA -> UDP-2,3-bis(3-hydroxytetradecanoyl)glucosamine + ACP | c0br | 2.3.1.191 | unknown gene | -
UDP 2 3 bis3R 3 hydroxymyristoyl alpha D glucosamine 2 3 bis3R 3 hydroxymyristoyl beta D glucosaminyl 1 phosphate phosphohydrolase | UDP-2,3-bis(3-hydroxytetradecanoyl)glucosamine + H2O -> Lipid X + UMP + 2 H+ | c0br | 3.6.1.54 | unknown gene | -
UDP 2 3 bis3 hydroxytetradecanoylglucosamine 2 3 bis 3 hydroxytetradecanoyl alpha D glucosaminyl 1 phosphate 2 3 bis3 hydroxytetradecanoyl glucosaminyltransferase | Lipid X + UDP-2,3-bis(3-hydroxytetradecanoyl)glucosamine -> Lipid A disaccharide + UDP | c0br | 2.4.1.182 | unknown gene | -
ATP 2 3 2 3 tetrakis3 hydroxytetradecanoyl D glucosaminyl beta D 1 6 glucosaminyl alpha phosphate 4 O phosphotransferase | Lipid A disaccharide + ATP -> Lipid IV(A) + ADP + H+ | c0br | 2.7.1.130 | unknown gene | -
D glycero beta D manno heptose 7 phosphate aldose ketose isomerase | Sedoheptulose7-phosphate -> D-Glycero-D-manno-heptose7-phosphate | c0br | 5.3.1.28 | unknown gene | -
ATP D glycero beta D manno heptose 7 phosphate 1 phosphotransferase | D-Glycero-D-manno-heptose7-phosphate + ATP -> D-Glycero-D-manno-heptose1-7-bisphosphate + H+ + ADP | c0br | 2.7.1.167 | unknown gene | -
D glycero beta D manno heptose 1 7 bisphosphate 7 phosphohydrolase | H2O + D-Glycero-D-manno-heptose1-7-bisphosphate -> D-Glycero-D-manno-heptose1-phosphate + Phosphate | c0br | 3.1.3.82 | unknown gene | -
ATP D glycero beta D manno heptose 1 phosphate adenylyltransferase | D-Glycero-D-manno-heptose1-phosphate + ATP -> ADP-D-glycero-D-manno-heptose + PPi | c0br | 2.7.7.70 | unknown gene | -
ADP-D-glycero-D-manno-heptose 6-epimerase | ADP-D-glycero-D-manno-heptose -> ADP-L-glycero-D-manno-heptose | c0br | 5.1.3.20 | unknown gene | -
CTP:3-deoxy-D-manno-octulosonate cytidylyltransferase | KDO + CTP -> CMP-KDO + PPi + H+ | c0ra | 2.7.7.38 | fig|6666666.1104744.peg.2297 | -

Genes: fig|6666666.1104739.peg.266, fig|6666666.1104744.peg.2297

Subsystem: Lipopolysaccharide biosynthesis